cytokinin biosynthesis in Arabidopsis thaliana
Subsystem of Model Exported from COBRA Toolbox (emilpaulitz/PCM), a genome-scale metabolic model of Arabidopsis thaliana. It holds 6 reactions and 2 genes.

1. 2-isopentenyl-diphosphate:AMP delta2-isopentenyltransferase, EC 2.5.1.27
   Adenosine 5-monophosphate + 2 H+, proton + Dimethylallyl_diphosphate → Diphosphate, Pyrophosphate + N6-Prenyladenosine 5'-phosphate  (chloroplast)
   Rhea 15285, 15286; KEGG R04038; MetaNetX MNXR108610

2. isopentenyladenosine-5'-monophosphate,NADPH---hemoprotein reductase:oxygen oxidoreductase (trans-zeatin-riboside-monophosphate-forming), EC 1.14.13.-
   O2, oxygen + H+, proton + [Reduced NADPH---hemoprotein reductase] + N6-Prenyladenosine 5'-phosphate ⇌ H2O, water + [Oxidized NADPH---hemoprotein reductase] + trans-Zeatin riboside monophosphate  (chloroplast)
   KEGG R08055; MetaNetX MNXR111636

3. trans-Zeatin riboside monophosphate dephosphorylation
   H2O, water + trans-Zeatin riboside monophosphate ⇌ Orthophosphate + 2 H+, proton + trans-Zeatin riboside  (chloroplast)
   KEGG R08070; MetaNetX MNXR139587

4. dimethylallyl-diphosphate:ADP dimethylallyltransferase, EC 2.5.1.112
   Adenosine 5-diphosphate + 3 H+, proton + Dimethylallyl_diphosphate → Diphosphate, Pyrophosphate + N6-Prenyladenosine 5'-diphosphate  (chloroplast)
   Genes: LOC110884138 or LOC110930687
   Rhea 36327, 36328; KEGG R08052; MetaNetX MNXR111633

5. dimethylallyl-diphosphate:ATP dimethylallyltransferase, EC 2.5.1.112
   Adenosine 5-triphosphate + 4 H+, proton + Dimethylallyl_diphosphate → Diphosphate, Pyrophosphate + N6-Prenyladenosine 5'-triphosphate  (chloroplast)
   Genes: LOC110884138 or LOC110930687
   Rhea 36331, 36332; KEGG R08051; MetaNetX MNXR111632

6. trans-zeatin riboside transporter, precursor for zeatin/cytokininin production
   trans-Zeatin riboside [chloroplast] → trans-Zeatin riboside [cytosol]

Genes: LOC110884138, LOC110930687